AGORA2 Escherichia coli 96 0428: Thiamine metabolism
Organism: Escherichia coli 96 0428
15 reactions and 22 genes.

- 5-amino-1-(5-phospho-D-ribosyl)imidazole + Water → 4-Amino-5-hydroxymethyl-2-methylpyrimidine + glycolaldehyde + 0.5 O2 + hydrogenphosphate in the cytosol. 4-amino-5-hydroxymethyl-2-methylpyrimidine synthetase, encoded by BE38_RS01400.
- 4-Amino-5-hydroxymethyl-2-methylpyrimidine + ATP → 4-Amino-2-methyl-5-phosphomethylpyrimidine + ADP + proton in the cytosol. hydroxymethylpyrimidine kinase (ATP) (EC 2.7.1.49), encoded by BE38_RS11020.
- 4-Amino-2-methyl-5-phosphomethylpyrimidine + ATP → 2-Methyl-4-amino-5-hydroxymethylpyrimidine diphosphate + ADP in the cytosol. phosphomethylpyrimidine kinase (EC 2.7.4.7), encoded by 1005410.3.2826_18.peg.
- 2-Methyl-4-amino-5-hydroxymethylpyrimidine diphosphate + 4-Methyl-5-(2-phosphoethyl)-thiazole + proton → Diphosphate + Thiamin monophosphate in the cytosol. thiamine-phosphate diphosphorylase (EC 2.5.1.3), encoded by BE38_RS01405.
- Water + Thiamin monophosphate → hydrogenphosphate + Thiamin in the cytosol. Thiamin Phosphatase (EC 3.1.3.1, 3.1.3.100, 3.1.3.2), encoded by WP_001302045.1.
- ATP + Thiamin → ADP + proton + Thiamin monophosphate in the cytosol. thiamine kinase (EC 2.7.1.89), encoded by WP_001116570.1 or BE38_RS16740.
- ATP + Thiamin monophosphate → ADP + Thiamine diphosphate in the cytosol. thiamine-phosphate kinase (EC 2.7.4.16), encoded by WP_000742111.1 or BE38_RS20980.
- 2-Methyl-4-amino-5-hydroxymethylpyrimidine diphosphate + 4-Methyl-5-[2-(phosphonooxy)ethyl]-1,3-thiazole-2-carboxylate + 2 proton ⇌ Carbon dioxide + Diphosphate + Thiamin monophosphate in the cytosol. Thiamine-phosphate diphosphorylase, encoded by 1005410.3.4920_5.peg.
- Water + Thiamin → 4-Amino-5-hydroxymethyl-2-methylpyrimidine + 4-Methyl-5-(2-hydroxyethyl)-thiazole + proton in the cytosol. thiaminase (EC 3.5.99.2), encoded by BE38_RS03680 or WP_001237072.1.
- 4-Methyl-5-(2-hydroxyethyl)-thiazole + ATP → 4-Methyl-5-(2-phosphoethyl)-thiazole + ADP + proton in the cytosol. hydroxyethylthiazole kinase (EC 2.7.1.50), encoded by BE38_RS11015 or WP_001195634.1.
- 5-amino-1-(5-phospho-D-ribosyl)imidazole + Water + Nicotinamide adenine dinucleotide → 4-Amino-2-methyl-5-phosphomethylpyrimidine + 2 Formate + 3 proton + Nicotinamide adenine dinucleotide - reduced in the cytosol. 4-amino-2-methyl-5-phosphomethylpyrimidine synthetase, no gene assigned.
- 5-amino-1-(5-phospho-D-ribosyl)imidazole + S-Adenosyl-L-methionine → 4-Amino-2-methyl-5-phosphomethylpyrimidine + carbon monoxide + 5-Deoxyadenosine + Formate + 2 proton + L-methionine in the cytosol. 4-amino-2-methyl-5-phosphomethylpyrimidine synthetase, encoded by 1005410.3.4921_16.peg.
- Adenylyl-[ThiS protein] + S-sulfanylcysteine-[IscS protein] + Nicotinamide adenine dinucleotide phosphate - reduced ⇌ AMP + HS-[IscS protein] + Nicotinamide adenine dinucleotide phosphate + Thiocarboxy-[ThiS protein] in the cytosol. tRNA uracil 4-sulfurtransferase, encoded by 1005410.3.706_15.peg.
- 1-deoxy-D-xylulose 5-phosphate + Iminoglycine + Thiocarboxy-[ThiS protein] ⇌ 2-[(2R,5Z)-2-Carboxy-4-methylthiazol-5(2H)-ylidene]ethyl phosphate + 2 Water + proton + [ThiS protein] in the cytosol. Thiazole synthase, encoded by 1005410.3.4917.peg.
- ATP + L-cysteine + 1-deoxy-D-xylulose 5-phosphate + L-tyrosine → 4-Hydroxy-benzyl alcohol + 4-Methyl-5-(2-phosphoethyl)-thiazole + L-alanine + AMP + Carbon dioxide + Water + proton + Diphosphate in the cytosol. thiazole phosphate synthesis, encoded by BE38_RS01420 and (WP_001166238.1 or BE38_RS01415) and unknown gene and BE38_RS01410 and unknown gene and WP_000144581.1.

Genes: BE38_RS01400, 1005410.3.4921_16.peg, 1005410.3.4917.peg, BE38_RS11015, WP_001195634.1, BE38_RS11020, 1005410.3.2826_18.peg, 1005410.3.706_15.peg, WP_001302045.1, BE38_RS01420, WP_001166238.1, BE38_RS01415, BE38_RS01410, WP_000144581.1, WP_001116570.1, BE38_RS16740, BE38_RS03680, WP_001237072.1, WP_000742111.1, BE38_RS20980, BE38_RS01405, 1005410.3.4920_5.peg